Valine, leucine and isoleucine degradation in Butyrivibrio proteoclasticus B316
Subsystem of KBase model GCF_000145035.1, a genome-scale metabolic model of Butyrivibrio proteoclasticus B316. It holds 8 reactions and 5 genes.
The model file names no subsystems; reactions are grouped by the subsystem or pathway that their identifiers have in BiGG, VMH, KEGG or MetaCyc, so a group may be only a fragment of its pathway.

reaction | equation | compartment | EC | gene rule | PMID
rxn02933_c0: (2S,3S)-3-hydroxy-2-methylbutanoyl-CoA:NAD+ oxidoreductase | NAD + 2-methyl-3-hydroxy-butyryl-CoA ⇌ NADH + H+ + 2-Methylacetoacetyl-CoA | cytosol | 1.1.1.178, 1.1.1.35 | BPR_RS12620 | -
rxn00676_c0: acetyl-CoA:propanoyl-CoA 2-C-acetyltransferase | Acetyl-CoA + Propionyl-CoA ⇌ CoA + 2-Methylacetoacetyl-CoA | cytosol | 2.3.1.16, 2.3.1.9 | BPR_RS12630 and BPR_RS12565 | -
rxn01925_c0: 2-methylpropanoyl-CoA:enzyme N6-(dihydrolipoyl)lysine S-(2-methylpropanoyl)transferase | Dihydrolipoamide + Isobutyryl-CoA ⇌ CoA + S-(2-Methylpropionyl)-dihydrolipoamide | cytosol | 2.3.1.168 | BPR_RS18265 | -
rxn01575_c0: L-Isoleucine:2-oxoglutarate aminotransferase | 2-Oxoglutarate + L-Isoleucine ⇌ L-Glutamate + 3MOP | cytosol | 2.6.1.42 | BPR_RS08385 | -
rxn00903_c0: L-Valine:2-oxoglutarate aminotransferase | 2-Oxoglutarate + L-Valine ⇌ L-Glutamate + 3-Methyl-2-oxobutanoate | cytosol | 2.6.1.42, 2.6.1.6 | BPR_RS08385 | -
rxn00806_c0: L-Leucine:2-oxoglutarate aminotransferase | 2-Oxoglutarate + L-Leucine ⇌ L-Glutamate + 4MOP | cytosol | 2.6.1.42, 2.6.1.6, 2.6.1.67 | BPR_RS08385 | -
rxn06586_c0: 3-methylbutanoyl-CoA:enzyme N6-(dihydrolipoyl)lysine S-(3-methylbutanoyl)transferase | Dihydrolipoamide + Isovaleryl-CoA ⇌ CoA + S-(3-Methylbutanoyl)-dihydrolipoamide-E | cytosol | 2.3.1.168 | BPR_RS18265 | -
rxn06335_c0: (S)-2-methylbutanoyl-CoA:enzyme N6-(dihydrolipoyl)lysine S-(2-methylbutanoyl)transferase | Dihydrolipoamide + 2-Methylbutyryl-CoA ⇌ CoA + S-(2-Methylbutanoyl)-dihydrolipoamide-E | cytosol | 2.3.1.168 | BPR_RS18265 | -

Genes: BPR_RS12620, BPR_RS18265, BPR_RS08385, BPR_RS12630, BPR_RS12565